Pathway: Monobactam biosynthesis - Staphylococcus aureus subsp. aureus ST228/18583 (MRSA)
KEGG pathway sauy00261
Organism: Staphylococcus aureus subsp. aureus ST228/18583 (MRSA) (Prokaryotes > Bacteria > Bacilli > Staphylococcus)
Projected from a reference pathway through KEGG orthologs, so not all of it need apply to this organism.
Class: Metabolism > Biosynthesis of other secondary metabolites

[Reactions]
L-Aspartate => 4-Phospho-L-aspartate. ATP + L-Aspartate <=> ADP + 4-Phospho-L-aspartate (R00480, EC 2.7.2.4). Catalysed by aspartate kinase: SAI8T7_1009540, lysC (SAI8T7_1010070).
Pyruvate + L-Aspartate 4-semialdehyde => (2S,4S)-4-Hydroxy-2,3,4,5-tetrahydrodipicolinate. L-Aspartate 4-semialdehyde + Pyruvate <=> (2S,4S)-4-Hydroxy-2,3,4,5-tetrahydrodipicolinate + H2O (R10147, EC 4.3.3.7). Catalysed by 4-hydroxy-tetrahydrodipicolinate synthase: dapA (SAI8T7_1010090).
(2S,4S)-4-Hydroxy-2,3,4,5-tetrahydrodipicolinate => 2,3,4,5-Tetrahydrodipicolinate. 2,3,4,5-Tetrahydrodipicolinate + NAD+ + H2O <=> (2S,4S)-4-Hydroxy-2,3,4,5-tetrahydrodipicolinate + NADH + H+ (R04198, EC 1.17.1.8). Catalysed by 4-hydroxy-tetrahydrodipicolinate reductase: dapB (SAI8T7_1010100).
(2S,4S)-4-Hydroxy-2,3,4,5-tetrahydrodipicolinate => 2,3,4,5-Tetrahydrodipicolinate. 2,3,4,5-Tetrahydrodipicolinate + NADP+ + H2O <=> (2S,4S)-4-Hydroxy-2,3,4,5-tetrahydrodipicolinate + NADPH + H+ (R04199, EC 1.17.1.8). Catalysed by 4-hydroxy-tetrahydrodipicolinate reductase: dapB.

[Other genes on the map]
asd (SAI8T7_1010080): Aspartate semialdehyde dehydrogenase [K00133; EC 1.2.1.11]
